Sulfur cycle - Streptococcus nidrosiense
KEGG pathway snid01320
Organism: Streptococcus nidrosiense (Prokaryotes > Bacteria > Bacilli > Streptococcus)
The steps and any description are KEGG's general ones. This genome's genes are matched to them by orthology.
Only part of this genome's gene assignments is listed here.
Class: Pathway map

Reactions:
  Hydrogen sulfide => L-Cysteine. O-Acetyl-L-serine + Hydrogen sulfide <=> L-Cysteine + Acetate (R00897, EC 2.5.1.47). Catalysed by cysteine synthase: cysK (AAFQ93_02060).

Modules complete in this genome:
  Cysteine biosynthesis, serine => cysteine (M00021)
